Novobiocin biosynthesis in Bacillus selenitireducens (strain ATCC 700615 / DSM 15326 / MLS10)
Subsystem of Path2Models BMID000000140534, a genome-scale metabolic model of Bacillus selenitireducens (strain ATCC 700615 / DSM 15326 / MLS10). It holds 2 reactions and 4 genes.
The model assigns no subsystems; reactions are grouped by the KEGG pathway of their KEGG reaction, so a group may be only a fragment of its pathway. Arrows are two-way because the pipeline did not curate directions.

- 2-oxoglutarate + L-tyrosine zwitterion ⇌ 3-(4-hydroxyphenyl)pyruvate + L-glutamate in the intracellular. L-tyrosine:2-oxoglutarate aminotransferase (EC 2.6.1.1, 2.6.1.5, 2.6.1.57, 2.6.1.9), encoded by Bsel_2096 or Bsel_2121.
- prephenate + NAD(+) ⇌ NADH(2-) + CO(2) + 3-(4-hydroxyphenyl)pyruvate in the intracellular. Prephenate:NAD+ oxidoreductase(decarboxylating) (EC 1.3.1.12, 1.3.1.43, 1.3.1.52), encoded by Bsel_2120 or MetaCyc_GHLG_2185_MONOMER.

Genes: Bsel_2096, Bsel_2121, Bsel_2120, MetaCyc_GHLG_2185_MONOMER